Pseudomonas_E_iridis_S35_bc30__testmultiplegenomes_RAST_fbamodel_SEED_model (TheMEMOLab/SalmonMicrobialGenomeAtlas_SMGA): Methane metabolism
Organism: an organism or community that the file does not name
5 reactions and 4 genes.
The model file names no subsystems; reactions are grouped by the subsystem or pathway that their identifiers have in BiGG, VMH, KEGG or MetaCyc, so a group may be only a fragment of its pathway.

1. D-Fructose-1,6-bisphosphate 1-phosphohydrolase, EC 3.1.3.11
   H2O + D-fructose-1,6-bisphosphate => Phosphate + D-fructose-6-phosphate  (cytosol_0)
   Genes: Pseudomonas_E_iridis_S35_bc30__testmultiplegenomes.RAST.CDS.5174

2. D fructose 1 6 bisphosphate D glyceraldehyde 3 phosphate lyase glycerone phosphate forming, EC 4.1.2.13
   D-fructose-1,6-bisphosphate <=> Glycerone-phosphate + Glyceraldehyde3-phosphate  (cytosol_0)
   Genes: Pseudomonas_E_iridis_S35_bc30__testmultiplegenomes.RAST.CDS.219

3. S-(hydroxymethyl)glutathione dehydrogenase, EC 1.-.-.-, 1.1.1.284
   NAD + S-(Hydroxymethyl)glutathione <=> NADH + H+ + S-Formylglutathione  (cytosol_0)
   Genes: Pseudomonas_E_iridis_S35_bc30__testmultiplegenomes.RAST.CDS.4361

4. S-Formylglutathione hydrolase, EC 3.1.2.12
   H2O + S-Formylglutathione <=> GSH + Formate + H+  (cytosol_0)
   Genes: Pseudomonas_E_iridis_S35_bc30__testmultiplegenomes.RAST.CDS.4360

5. S-(hydroxymethyl)glutathione synthase, EC 4.4.1.22
   GSH + Formaldehyde <=> S-(Hydroxymethyl)glutathione  (cytosol_0)
   Genes: unknown gene

Genes: Pseudomonas_E_iridis_S35_bc30__testmultiplegenomes.RAST.CDS.5174, Pseudomonas_E_iridis_S35_bc30__testmultiplegenomes.RAST.CDS.219, Pseudomonas_E_iridis_S35_bc30__testmultiplegenomes.RAST.CDS.4361, Pseudomonas_E_iridis_S35_bc30__testmultiplegenomes.RAST.CDS.4360